Valine, leucine and isoleucine biosynthesis - Pseudomonas aeruginosa NCGM 1900
KEGG pathway paeb00290
Organism: Pseudomonas aeruginosa NCGM 1900 (Prokaryotes > Bacteria > other Gammaproteobacteria > Pseudomonas)
Derived from the reference map by orthology, which does not show that the pathway is active here.
Class: Metabolism > Amino acid metabolism

Valine/isoleucine biosynthesis, pyruvate => valine / 2-oxobutanoate => isoleucine (module M00019, complete in this genome)
Step 1: Pyruvate => (S)-2-Acetolactate. (S)-2-Acetolactate + CO2 <=> 2 Pyruvate (R00226, EC 2.2.1.6). Catalysed by acetolactate synthase I/II/III large subunit: NCGM1900_0776, ilvG (NCGM1900_4450), ilvG (NCGM1900_5169), ilvI (NCGM1900_5424); acetolactate synthase I/III small subunit: ilvH (NCGM1900_5423).
Step 2: (S)-2-Acetolactate <=> 3-Hydroxy-3-methyl-2-oxobutanoic acid (R05071, EC 1.1.1.86). Catalysed by ketol-acid reductoisomerase: ilvC (NCGM1900_5422).
Step 3: 3-Hydroxy-3-methyl-2-oxobutanoic acid <=> (R)-2,3-Dihydroxy-3-methylbutanoate. (R)-2,3-Dihydroxy-3-methylbutanoate + NADP+ <=> 3-Hydroxy-3-methyl-2-oxobutanoic acid + NADPH + H+ (R04440, EC 1.1.1.86). Catalysed by ketol-acid reductoisomerase: ilvC.
* Alternative to steps 2-3: (S)-2-Acetolactate => (R)-2,3-Dihydroxy-3-methylbutanoate. (R)-2,3-Dihydroxy-3-methylbutanoate + NADP+ <=> (S)-2-Acetolactate + NADPH + H+ (R04439, EC 1.1.1.86). Catalysed by ketol-acid reductoisomerase: ilvC.
Step 4: (R)-2,3-Dihydroxy-3-methylbutanoate => 3-Methyl-2-oxobutanoic acid. (R)-2,3-Dihydroxy-3-methylbutanoate <=> 3-Methyl-2-oxobutanoic acid + H2O (R04441, EC 4.2.1.9). Catalysed by dihydroxy-acid dehydratase: ilvD (NCGM1900_0356).
Step 5: 3-Methyl-2-oxobutanoic acid => L-Valine. L-Valine + 2-Oxoglutarate <=> 3-Methyl-2-oxobutanoic acid + L-Glutamate (R01214, EC 2.6.1.42). Catalysed by branched-chain amino acid aminotransferase: ilvE (NCGM1900_5765).
Step 6: New starting compound: 2-Oxobutanoate => (S)-2-Aceto-2-hydroxybutanoate. Pyruvate + 2-Oxobutanoate <=> (S)-2-Aceto-2-hydroxybutanoate + CO2 (R08648, EC 2.2.1.6). Catalysed by acetolactate synthase I/II/III large subunit: NCGM1900_0776, ilvG, ilvI; acetolactate synthase I/III small subunit: ilvH.
Step 7: (S)-2-Aceto-2-hydroxybutanoate <=> (R)-3-Hydroxy-3-methyl-2-oxopentanoate (R05069, EC 1.1.1.86). Catalysed by ketol-acid reductoisomerase: ilvC.
Step 8: (R)-3-Hydroxy-3-methyl-2-oxopentanoate <=> (R)-2,3-Dihydroxy-3-methylpentanoate. (R)-2,3-Dihydroxy-3-methylpentanoate + NADP+ <=> (R)-3-Hydroxy-3-methyl-2-oxopentanoate + NADPH + H+ (R05068, EC 1.1.1.86). Catalysed by ketol-acid reductoisomerase: ilvC.
Step 9: (R)-2,3-Dihydroxy-3-methylpentanoate => (S)-3-Methyl-2-oxopentanoic acid. (R)-2,3-Dihydroxy-3-methylpentanoate <=> (S)-3-Methyl-2-oxopentanoic acid + H2O (R05070, EC 4.2.1.9). Catalysed by dihydroxy-acid dehydratase: ilvD.
Step 10: (S)-3-Methyl-2-oxopentanoic acid => L-Isoleucine. L-Isoleucine + 2-Oxoglutarate <=> (S)-3-Methyl-2-oxopentanoic acid + L-Glutamate (R02199, EC 2.6.1.42). Catalysed by branched-chain amino acid aminotransferase: ilvE.

Leucine biosynthesis, 2-oxoisovalerate => 2-oxoisocaproate (module M00432, complete in this genome)
Step 1: 3-Methyl-2-oxobutanoic acid + Acetyl-CoA => alpha-Isopropylmalate. alpha-Isopropylmalate + CoA <=> Acetyl-CoA + 3-Methyl-2-oxobutanoic acid + H2O (R01213, EC 2.3.3.13). Catalysed by 2-isopropylmalate synthase: leuA (NCGM1900_1185).
Step 2: alpha-Isopropylmalate <=> (2R,3S)-3-Isopropylmalate. alpha-Isopropylmalate <=> 2-Isopropylmaleate + H2O (R03968, EC 4.2.1.33). Catalysed by 3-isopropylmalate/(R)-2-methylmalate dehydratase large subunit: leuC (NCGM1900_3178); 3-isopropylmalate/(R)-2-methylmalate dehydratase small subunit: leuD (NCGM1900_3179). Then: (2R,3S)-3-Isopropylmalate <=> 2-Isopropylmaleate + H2O (R04001, EC 4.2.1.33). Catalysed by 3-isopropylmalate/(R)-2-methylmalate dehydratase large subunit: leuC; 3-isopropylmalate/(R)-2-methylmalate dehydratase small subunit: leuD.
Step 3: (2R,3S)-3-Isopropylmalate => 4-Methyl-2-oxopentanoate. (2R,3S)-3-Isopropylmalate + NAD+ <=> (2S)-2-Isopropyl-3-oxosuccinate + NADH + H+ (R04426, EC 1.1.1.85). Catalysed by 3-isopropylmalate dehydrogenase: leuB (NCGM1900_3181). Then: 4-Methyl-2-oxopentanoate + CO2 <=> (2S)-2-Isopropyl-3-oxosuccinate (R01652). Non-enzymatic.

Isoleucine biosynthesis, pyruvate => 2-oxobutanoate (module M00535, partly present)
Step 1: Pyruvate => (R)-2-Methylmalate. Reaction R07399. No gene is listed for this step.
Step 2: (R)-2-Methylmalate => 2-Methylmaleate. (R)-2-Methylmalate <=> 2-Methylmaleate + H2O (R03896, EC 4.2.1.35). Catalysed by 3-isopropylmalate/(R)-2-methylmalate dehydratase large subunit: leuC; 3-isopropylmalate/(R)-2-methylmalate dehydratase small subunit: leuD.
Step 3: 2-Methylmaleate => D-erythro-3-Methylmalate. 2-Methylmaleate + H2O <=> D-erythro-3-Methylmalate (R03898, EC 4.2.1.35). Catalysed by 3-isopropylmalate/(R)-2-methylmalate dehydratase large subunit: leuC; 3-isopropylmalate/(R)-2-methylmalate dehydratase small subunit: leuD.
Step 4: D-erythro-3-Methylmalate => 2-Oxobutanoate. 2-Oxobutanoate + CO2 + NADH + H+ <=> D-erythro-3-Methylmalate + NAD+ (R00994, EC 1.1.1.85). Catalysed by 3-isopropylmalate dehydrogenase: leuB.

Further reactions
* L-Threonine => 2-Oxobutanoate. L-Threonine <=> 2-Oxobutanoate + Ammonia (R00996, EC 4.3.1.19). Catalysed by threonine dehydratase: ilvA1 (NCGM1900_0332), NCGM1900_1875, ilvA2 (NCGM1900_5246).
* 3-Methyl-2-oxobutanoic acid <=> L-Valine. L-Valine + Pyruvate <=> 3-Methyl-2-oxobutanoic acid + L-Alanine (R01215, EC 2.6.1.66). Catalysed by alanine-synthesizing transaminase: yfbQ (NCGM1900_3489).
* 3-Methyl-2-oxobutanoic acid => L-Valine. L-Valine + H2O + NAD+ <=> 3-Methyl-2-oxobutanoic acid + Ammonia + NADH + H+ (R01434, EC 1.4.1.9). Catalysed by leucine dehydrogenase: ldh (NCGM1900_2852).
* (S)-3-Methyl-2-oxopentanoic acid => L-Isoleucine. L-Isoleucine + NAD+ + H2O <=> (S)-3-Methyl-2-oxopentanoic acid + Ammonia + NADH + H+ (R02196, EC 1.4.1.9). Catalysed by leucine dehydrogenase: ldh.
* L-Leucine <=> 4-Methyl-2-oxopentanoate. L-Leucine + H2O + NAD+ <=> 4-Methyl-2-oxopentanoate + Ammonia + NADH + H+ (R01088, EC 1.4.1.9). Catalysed by leucine dehydrogenase: ldh.
* L-Leucine <=> 4-Methyl-2-oxopentanoate. L-Leucine + 2-Oxoglutarate <=> 4-Methyl-2-oxopentanoate + L-Glutamate (R01090, EC 2.6.1.42). Catalysed by branched-chain amino acid aminotransferase: ilvE.

Modules complete in this genome
* Valine/isoleucine biosynthesis, pyruvate => valine / 2-oxobutanoate => isoleucine (M00019)
* Isoleucine biosynthesis, threonine => 2-oxobutanoate => isoleucine (M00570)
* Leucine biosynthesis, 2-oxoisovalerate => 2-oxoisocaproate (M00432)
